E3R11_ (sirno/niche_expansion_data): Propanoate metabolism
Organism: an organism or community that the file does not name
3 reactions and 4 genes.
The model file names no subsystems; reactions are grouped by the subsystem or pathway that their identifiers have in BiGG, VMH, KEGG or MetaCyc, so a group may be only a fragment of its pathway.

- ATP + CoA + Propionate (n-C3:0) => AMP + Propanoyl-CoA + Diphosphate in the cytosol. Acetyl-CoA synthase (propionate) (EC 6.2.1.17), encoded by SEED_fig_6666666_304737_peg_1248.
- ATP + Bicarbonate + Propanoyl-CoA => ADP + H+ + (S)-Methylmalonyl-CoA + Phosphate in the cytosol. Propionyl-CoA carboxylase (EC 6.4.1.3), encoded by SEED_fig_6666666_304737_peg_3180.
- CoA + NAD+ + (S)-Methylmalonate semialdehyde => CO2 + NADH + Propanoyl-CoA in the cytosol. (S)-Methylmalonate semialdehyde:NAD+ oxidoreductase (CoA-propanoylating) (EC 1.2.1.27), encoded by SEED_fig_6666666_304737_peg_3184 or SEED_fig_6666666_304737_peg_3750.